AGORA2 Roseburia nov ERR171282: Urea cycle
Organism: Roseburia nov ERR171282
6 reactions and 6 genes.

reaction | equation | compartment | EC | gene rule | PMID
N-acetylglutamate synthase | Acetyl-CoA + L-glutamate => N-acetyl-L-glutamate(2-) + CoA + H+ | cytosol | 2.3.1.1 | ERR171282.contigs.RAST.CDS.430 | -
N-acetyl-g-glutamyl-phosphate reductase | 2-acetamido-5-oxopentanoate + NADP+ + phosphate <=> N-acetyl-L-gamma-glutamyl phosphate(3-) + H+ + NADPH | cytosol | 1.2.1.38 | ERR171282.contigs.RAST.CDS.428 | -
L-Glutamate 5-Semialdehyde Dehydratase (Spontaneous) | L-Glutamate 5-semialdehyde => 1-Pyrroline-5-carboxylate + H2O + H+ | cytosol | - | - | -
ornithine carbamoyltransferase | Carbamoyl phosphate + Ornithine <=> L-citrulline + H+ + phosphate | cytosol | 2.1.3.3 | ERR171282.contigs.RAST.CDS.665 or ERR171282.contigs.RAST.CDS.1306 | -
Ornithine Decarboxylase | H+ + Ornithine => CO2 + Putrescine | cytosol | 4.1.1.17 | ERR171282.contigs.RAST.CDS.1587 | -
Spermidine Synthase | S-Adenosylmethioninamine + Putrescine => 5-Methylthioadenosine + H+ + Spermidine | cytosol | 2.5.1.16 | ERR171282.contigs.RAST.CDS.2922 | -

Genes: ERR171282.contigs.RAST.CDS.430, ERR171282.contigs.RAST.CDS.428, ERR171282.contigs.RAST.CDS.665, ERR171282.contigs.RAST.CDS.1306, ERR171282.contigs.RAST.CDS.1587, ERR171282.contigs.RAST.CDS.2922